Prevotella_sp._TF2-5_[PrespTF25_FD]-draft (thh32/MiMiC2): glucosinolate biosynthesis from dihomomethionine
Organism: Prevotella sp.
7 reactions and 4 genes.

1. L-Cysteine hydrogen-sulfide-lyase (deaminating; pyruvate-forming) (rxn00566_c0), EC 4.4.1.13, 4.4.1.6, 4.4.1.8
   H2O + L-Cysteine → H+ + NH3 + Pyruvate + H2S  (cytosol)
   Genes: scaffold00001_79848_81122 or scaffold00002_352820_351654 or scaffold00005_28513_29670 or scaffold00007_96208_97494

2. L-Cystine L-Cysteine-lyase (deaminating) (rxn01735_c0), EC 4.4.1.13, 4.4.1.6, 4.4.1.8
   H2O + L-Cystine ⇌ NH3 + Pyruvate + Thiocysteine  (cytosol)
   Genes: scaffold00001_79848_81122 or scaffold00002_352820_351654 or scaffold00005_28513_29670 or scaffold00007_96208_97494

3. Cystathionine L-homocysteine-lyase (deaminating) (rxn00950_c0), EC 4.4.1.13, 4.4.1.6, 4.4.1.8
   H2O + Cystathionine → NH3 + Pyruvate + Homocysteine  (cytosol)
   Genes: scaffold00002_352820_351654 or scaffold00005_28513_29670

4. Selenocystathionine L-homocysteine-lyase (deaminating) (rxn03379_c0), EC 4.4.1.13, 4.4.1.6, 4.4.1.8
   H2O + Selenocystathionine → NH3 + Pyruvate + Selenohomocysteine  (cytosol)
   Genes: scaffold00002_352820_351654 or scaffold00005_28513_29670

5. S-Alkyl-L-cysteine alkylthiol-lyase (deaminating) (rxn06282_c0), EC 4.4.1.13, 4.4.1.6, 4.4.1.8
   H+ + H2O + S-Alkyl-L-cysteine → NH3 + Pyruvate + Alkyl thiol  (cytosol)
   Genes: scaffold00002_352820_351654 or scaffold00005_28513_29670

6. RS-CH2-CH(NH3+)COO- thiol-lyase (deaminating) (rxn06404_c0), EC 4.4.1.13, 4.4.1.6, 4.4.1.8
   H+ + H2O + S-Aryl-L-cysteine → NH3 + Pyruvate + RSH  (cytosol)
   Genes: scaffold00002_352820_351654 or scaffold00005_28513_29670

7. L-cystathionine L-homocysteine-lyase (deaminating; pyruvate-forming) (rxn15166_c0), EC 4.4.1.13, 4.4.1.6, 4.4.1.8
   H2O + (2R)-2-azaniumyl-4-{[(2R)-2-azaniumyl-2-carboxylatoethyl]sulfanyl}butanoate → NH3 + Pyruvate + Homocysteine  (cytosol)
   Genes: scaffold00002_352820_351654 or scaffold00005_28513_29670